One subsystem of SGB_006 (petemeng/metagenomics-best-practices), a genome-scale metabolic model of an organism or community that the file does not name: 3 reactions and 1 gene.

1. D-arabinose-5-phosphate aldose-ketose-isomerase, EC 5.3.1.13
   D-Arabinose5-phosphate <=> D-Ribulose5-phosphate  (cytosol)
   KEGG R01530; MetaNetX MNXR95132

2. phosphoenolpyruvate:D-arabinose-5-phosphate C-(1-carboxyvinyl)transferase (phosphate-hydrolysing, 2-carboxy-2-oxoethyl-forming), EC 2.5.1.55
   H2O + Phosphoenolpyruvate + D-Arabinose5-phosphate => Phosphate + 3-Deoxy-D-manno-octulosonate8-phosphate  (cytosol)
   Genes: SGB_006__k141_44759_6
   MetaNetX MNXR100934

3. 3-Deoxy-D-manno-octulosonate-8-phosphate 8-phosphohydrolase, EC 3.1.3.45
   H2O + 3-Deoxy-D-manno-octulosonate8-phosphate => Phosphate + KDO  (cytosol)
   MetaNetX MNXR108110

Subsystem: CMP-8-amino-3,8-dideoxy-D-manno-octulosonate biosynthesis